1328.24 (emmamglass/PATHGENN), a genome-scale metabolic model of Streptococcus anginosus: subsystems with one or two reactions
The model file names no subsystems; reactions are grouped by the subsystem or pathway that their identifiers have in BiGG, VMH, KEGG or MetaCyc, so a group may be only a fragment of its pathway.
Identifiers like vei:Veis_0353 are KEGG genes, often of other species, which seem to stand in for this genome's matching genes.

Styrene degradation
1. Acrylamidase (rxn38278_c), EC 3.5.1.4
   H2O + Acrylamide => NH3 + Acrylate  (cytosol)
   Genes: vei:Veis_0353 or lagg:B0E33_10030 or fbt:D770_25305

Tryptophan metabolism
1. Indole Acetamide Hydrolase (rxn38702_c), EC 3.5.1.4
   Indole-3-acetamide + H2O => Indoleacetate + NH3  (cytosol)
   Genes: vei:Veis_0353 or lagg:B0E33_10030 or fbt:D770_25305
2. Acetyl-CoA:aralkylamine N-acetyltransferase (rxn02084_c), EC 2.3.1.87
   Serotonin + Acetyl-CoA => N-Acetylserotonin + CoA + H+  (cytosol)
   Genes: bgj:AWC36_13950

Biosynthesis of vancomycin group antibiotics
1. rxn04482 (rxn04482_c)
   FMN + (S)-4-Hydroxymandelate <=> FMNH2 + 4-Hydroxybenzoylformate  (cytosol)
   Genes: noe:CLI64_13360

Aminoacyl-tRNA biosynthesis
1. Glu-Trna(Gln):L-Glutamine Amido-Ligase(Adp-Forming) (rxn10534_c), EC 6.3.5.7
   Glu-tRNA(Gln) + H2O + ATP + L-Glutamine <=> Gln-tRNA(Gln) + ADP + Phosphate + L-Glutamate + H+  (cytosol)
   Genes: sans:DK43_02380 or ert:EUR_22340 or sans:DK43_02390 or sans:DK43_02385
2. Asp-tRNA(Asn):L-glutamine amido-ligase (ADP-forming) (rxn11595_c), EC 6.3.5.6
   Asn-tRNA(Asn) + ADP + Phosphate + L-Glutamate + 2 H+ <=> Asp-tRNA(Asn) + H2O + ATP + L-Glutamine  (cytosol)
   Genes: sans:DK43_02380 or ert:EUR_22340 or sans:DK43_02390 or sans:DK43_02385

Phosphonate and phosphinate metabolism
1. (2-Aminoethyl)phosphonate:pyruvate aminotransferase (rxn02900_c), EC 2.6.1.37
   Ciliatine + Pyruvate <=> L-Alanine + Phosphonoacetaldehyde  (cytosol)
   Genes: bmeg:BG04_3080
2. acetyl-CoA:demethylphosphinothricin N-acetyltransferase (rxn14043_c), EC 2.3.1.-, 2.3.1.183
   Demethylphosphinothricin + Acetyl-CoA <=> N-Adpt + CoA + H+  (cytosol)
   Genes: sxi:SXIM_43020

Phenylpropanoid biosynthesis
1. S-Adenosyl-L-Methionine:Caffeoyl-Coa 3-O-Methyltransferase (rxn33703_c), EC 2.1.1.104
   5-Hydroxyferuloyl-CoA + S-Adenosyl-L-methionine <=> Sinapoyl-CoA + S-Adenosyl-homocysteine + H+  (cytosol)
   Genes: sgn:SGRA_1551
2. Beta-D-Glucosyl-2-Coumarinate Glucohydrolase (rxn33569_c), EC 3.2.1.21
   beta-D-Glucosyl-2-coumarinate + H2O <=> 2-Coumarinate + beta-D-Glucose  (cytosol)
   Genes: noa:BKM31_32915

Biotin metabolism
1. Biotin:CoA ligase (AMP-forming) (rxn00792_c), EC 6.2.1.11, 6.3.4.10, 6.3.4.11
   BIOT + ATP => Biotinyl-5-AMP + PPi  (cytosol)
   Genes: sans:DK43_04980 or wci:WS105_0555
2. Biotinyl-5'-AMP:apo-[carboxylase] ligase (AMP-forming) (rxn06864_c), EC 6.3.4.10, 6.3.4.11, 6.3.4.15
   Apo-[carboxylase] + Biotinyl-5-AMP <=> Holo-[carboxylase] + AMP + 2 H+  (cytosol)
   Genes: sans:DK43_04980 or wci:WS105_0555

Carbon fixation pathways in prokaryotes
1. Nadh-Dependent Fumarate Reductase (rxn27866_c), EC 1.3.1.6
   Succinate + NAD <=> Fumarate + NADH + H+  (cytosol)
   Genes: aae:aq_835

Lysine degradation
1. Butanoyl-CoA:acetoacetate CoA-transferase (rxn00994_c), EC 2.8.3.9
   Acetoacetate + Butyryl-CoA <=> Acetoacetyl-CoA + Butyrate  (cytosol)
   Genes: sans:DK43_05445 or sang:SAIN_0967

Ascorbate and aldarate metabolism
1. rxn07486 (rxn07486_c), EC 2.7.1.69
   L-Ascorbate + Protein N-pros-phosphohistidine <=> L-Ascorbate 6-phosphate + Protein histidine  (cytosol)
   Genes: sans:DK43_09075 or sans:DK43_09065 or bcir:C2I06_15950 or sans:DK43_09070
2. L-ascorbate 6-phosphate lactonase (rxn07492_c), EC 3.1.1.-
   L-Ascorbate 6-phosphate + H2O <=> 3-keto-L-gulonate-6-phosphate  (cytosol)
   Genes: sans:DK43_09040

Butirosin and neomycin biosynthesis
1. FMNH2:NAD+ oxidoreductase (rxn03974_c), EC 1.5.1.-, 1.5.1.29, 1.5.1.39
   NAD + FMNH2 <=> NADH + FMN + H+  (cytosol)
   Genes: lpw:LpgJCM5343_16820 or esg:EsVE80_23160 or lpw:LpgJCM5343_16810
2. FMN reductase (rxn13939_c), EC 1.5.1.-, 1.5.1.29, 1.5.1.38
   NADPH + FMN + H+ <=> NADP + FMNH2  (cytosol)
   Genes: esg:EsVE80_23160

Arachidonic acid metabolism
1. Glutathione: 15-HPETE oxidoreductase (rxn04841_c), EC 1.11.1.9
   15(S)-HPETE + 2 GSH => Oxidized glutathione + 15(S)-HETE + H2O  (cytosol)
   Genes: hyz:AXW84_14840
2. Glutathione: 5-HPETE oxidoreductase (rxn04840_c), EC 1.11.1.9
   5(S)-HPETE + 2 GSH => 5-HETE + H2O + Oxidized glutathione  (cytosol)
   Genes: hyz:AXW84_14840

Chloroalkane and chloroalkene degradation
1. cis-3-Chloro-2-propene-1-ol:NAD+ oxidoreductase (rxn14089_c), EC 1.1.1.1
   cis-3-Chloro-2-propene-1-ol + NAD <=> cis-3-Chloroallyl aldehyde + NADH + H+  (cytosol)
   Genes: sans:DK43_09690 or srat:FY406_08510 or sans:DK43_09700

Naphthalene degradation
1. Alcohol:Nad+ Oxidoreductase (rxn31891_c), EC 1.1.1.1
   (2-Naphthyl)methanol + NAD <=> 2-Naphthaldehyde + NADH + H+  (cytosol)
   Genes: sans:DK43_09690 or srat:FY406_08510 or sans:DK43_09700
2. 1-Hydroxymethylnaphthalene:Nad+ Oxidoreductase (rxn04726_c), EC 1.1.1.1
   1-Naphthalenemethanol + NAD <=> 1-Naphthaldehyde + NADH + H+  (cytosol)
   Genes: sans:DK43_09690 or srat:FY406_08510 or sans:DK43_09700

Tyrosine metabolism
1. 3,4-Dihydroxyphenylglycolaldehyde Reductase (rxn38318_c), EC 1.1.1.1
   3,4-Dihydroxymandelaldehyde + NADH + H+ <=> 3,4-Dihydroxyphenylethyleneglycol + NAD  (cytosol)
   Genes: sans:DK43_09690 or srat:FY406_08510 or sans:DK43_09700
2. 4-Hydroxyphenylpyruvate:oxygen oxidoreductase (decarboxylating) (rxn00033_c), EC 1.2.3.13
   2 p-hydroxyphenylpyruvate + O2 => 2 4-Hydroxyphenylacetate + 2 CO2  (cytosol)

glycerol degradation V
1. Phosphoenolpyruvate:glycerone phosphotransferase (rxn00745_c), EC 2.7.1.121
   Glycerone + Phosphoenolpyruvate => Glycerone-phosphate + Pyruvate  (cytosol)
   Genes: spei:EHW89_00330 or sans:DK43_09805 or smx:SM11_pD1305 or cai:Caci_1098 or sang:SAIN_0062

cyclic 2,3-bisphosphoglycerate biosynthesis
1. 2-phosphoglycerate kinase (rxn01926_c), EC 2.7.2.-
   2-Phospho-D-glycerate + ATP <=> DPG + ADP + H+  (cytosol)
   Genes: cgw:UR58_C0001G0492

Carbon fixation in photosynthetic organisms
1. Transketolase, Putative (rxn31366_c), EC 2.2.1.1
   D-fructose-6-phosphate + Glyceraldehyde3-phosphate <=> D-Xylulose5-phosphate + D-Erythrose4-phosphate  (cytosol)
   Genes: apv:Apar_0129 or sans:DK43_09035
2. Sedoheptulose 1,7-Bisphosphate D-Glyceraldehyde-3-Phosphate-Lyase (rxn31868_c), EC 4.1.2.-, 4.1.2.13
   D-Erythrose4-phosphate + Glycerone-phosphate <=> Sedoheptulose 1,7-bisphosphate  (cytosol)
   Genes: sang:SAIN_0315

Biosynthesis of unsaturated fatty acids
1. rxn07573 (rxn07573_c), EC 1.1.1.-
   3-Oxostearoyl-CoA + NADPH + H+ <=> 3-Hydroxystearoyl-CoA + NADP  (cytosol)
   Genes: sans:DK43_07550 or sans:DK43_05585 or sans:DK43_08730

superpathway of seleno-compound metabolism
1. O3-Acetyl-L-serine acetate-lyase (adding hydrogen sulfide) (rxn35480_c), EC 2.5.1.47
   Selenide + O-Acetyl-L-serine <=> Selenocysteine + Acetate  (cytosol)
   Genes: sans:DK43_08085

Glycosphingolipid biosynthesis - ganglio series
1. N-Acetyl-D-galactosaminyl-(N-acetylneuraminyl)-D-galactosyl-D- glucosylceramide N-acetylhexosaminohydrolase (rxn15478_c), EC 3.2.1.52
   GM2 + H2O <=> GM3 + N-Acetyl-beta-D-galactosamine  (cytosol)
   Genes: fbe:FF125_09250

N-Glycan biosynthesis
1. GDPmannose:dolichyl-phosphate O-beta-D-mannosyltransferase (rxn05918_c), EC 2.4.1.83
   GDP-mannose + Dolichyl phosphate + H+ <=> Dolichyl phosphate D-mannose + GDP  (cytosol)
   Genes: fnu:FN1094 or cte:CT2018 or mag:amb1082

trehalose degradation I (low osmolarity)
1. R06113 (rxn15074_c), EC 3.2.1.122, 3.2.1.93
   H2O + Trehalose 6-phosphate <=> beta-D-Glucose + beta-D-Glucose 6-phosphate  (cytosol)
   Genes: sans:DK43_07900

Synthesis and degradation of ketone bodies
1. Hydroxymethylglutaryl Coa Synthase, Mitochondrial (rxn30395_c), EC 2.3.3.10, 4.1.3.5
   H2O + Acetyl-CoA + Acetoacetyl-CoA => HMG-CoA + CoA + H+  (cytosol)
   Genes: sans:DK43_09275

enterobacterial common antigen biosynthesis
1. Udp-N-Acetyl-D-Glucosamine:Undecaprenyl-Phosphate N-Acetyl-D-Glucosamine Phosphotransferase (rxn08040_c), EC 2.7.8.33
   UDP-N-acetylglucosamine + Undecaprenylphosphate <=> Undecaprenyl diphospho N-acetyl-glucosamine + UMP  (cytosol)
   Genes: sans:DK43_08350

Steroid hormone biosynthesis
1. Estrone 3-sulfate sulfohydrolase (rxn02798_c), EC 3.1.6.1, 3.1.6.2
   Estrone 3-sulfate + H2O => Estrone + Sulfate + H+  (cytosol)
   Genes: vir:X953_15095

beta-Alanine metabolism
1. 3-Hydroxypropionyl-CoA hydro-lyase (rxn32064_c), EC 4.2.1.116, 4.2.1.17
   3-Hydroxypropanoyl-CoA <=> Acrylyl-CoA + H2O  (cytosol)
   Genes: dex:HWD60_13890

unsaturated, even numbered fatty acid beta-oxidation
1. Atech2 (rxn32636_c), EC 4.2.1.119, 4.2.1.17, 4.2.1.55
   3-Hydroxybutanoyl-CoA <=> H2O + Crotonyl-CoA  (cytosol)
   Genes: dex:HWD60_13890

lactose degradation II
1. 3-Ketolactose Hydrolase (rxn38162_c), EC 3.2.1.23
   3-Ketolactose + H2O <=> 3-Keto-beta-D-galactose + beta-D-Glucose  (cytosol)
   Genes: fpal:HYN49_04050

Cyanoamino acid metabolism
1. (R)-Prunasin beta-D-glucohydrolase (rxn15343_c), EC 3.2.1.118
   H2O + (R)-Prunasin <=> Mandelonitrile + ALPHA-D-GLUCOSE  (cytosol)
   Genes: noa:BKM31_32915
2. amygdalin beta-glucosidase (rxn15387_c), EC 3.2.1.117
   (R)-Prunasin + ALPHA-D-GLUCOSE <=> (R)-Amygdalin + H2O  (cytosol)
   Genes: noa:BKM31_32915

molybdenum cofactor biosynthesis
1. Adenylyl-Molybdopterin:Molybdate Molybdate Transferase (Amp-Forming) (rxn16583_c), EC 2.10.1.1
   Molybdate + 5'-O-{[({[(5aR,8R,9aR)-2-amino-4-oxo-6-sulfanyl-7-sulfido-3,5,5a,8,9a,10-hexahydro-4H-pyrano[3,2-g]pteridin-8-yl]methoxy}phosphinato)oxy]phosphinato}adenosine + H+ <=> Mo-molybdopterin + H2O + AMP  (cytosol)
   Genes: aai:AARI_04680 or iva:Isova_2221

pyruvate fermentation to acetate and lactate I
1. Pyruvate Dehydrogenase (rxn30418_c), EC 1.2.1.-, 1.2.1.M10, 1.2.4.1
   NAD + CoA + Pyruvate <=> NADH + CO2 + Acetyl-CoA  (cytosol)
   Genes: sans:DK43_05530 or sans:DK43_05525 or sans:DK43_05535 or sans:DK43_05520

Taurine and hypotaurine metabolism
1. Acetate Kinase (Ec:2.7.2.1) (rxn34299_c), EC 2.7.2.15
   ATP + Acetate <=> ADP + Acetylphosphate  (cytosol)
   Genes: achr:C2U31_11105 or sans:DK43_09095
2. Acetyl-Coa:Phosphate Acetyltransferase (rxn34298_c), EC 2.3.1.8
   Phosphate + Acetyl-CoA <=> CoA + Acetylphosphate  (cytosol)
   Genes: sang:SAIN_1103

Biosynthesis of ansamycins
1. 1-deoxy-1-imino-D-erythrose 4-phosphate synthase (rxn38499_c), EC 2.2.1.1
   Aminofructose 6-phosphate + ribose-5-phosphate <=> Iminoerythrose 4-phosphate + Sedoheptulose7-phosphate  (cytosol)
   Genes: apv:Apar_0129 or sans:DK43_09035

Lipoic acid metabolism
1. ATP:lipoate adenylyltransferase (rxn15699_c), EC 2.7.7.63
   (R)-Lipoic acid + ATP => PPi + Lipoyl-AMP  (cytosol)
   Genes: sans:DK43_05540
2. rxn07585 (rxn07585_c), EC 2.7.7.63
   Lipoyl-AMP + Apoprotein <=> Protein N6-(lipoyl)lysine + AMP + 2 H+  (cytosol)
   Genes: sans:DK43_05540

S-methyl-5'-thioadenosine degradation III
1. S-Methyl-5'-Thioadenosine Amidohydrolase (rxn16503_c), EC 3.5.4.31
   H2O + H+ + 5-Methylthioadenosine <=> 5'-Deoxy-5'-methylthioinosine + NH3  (cytosol)
   Genes: sans:DK43_01495

Histidine metabolism
1. HISTIDPHOS-RXN (rxn30698_c), EC 3.1.3.15
   L-histidinol-phosphate + H2O => L-Histidinol + Phosphate  (cytosol)
   Genes: sans:DK43_05275

Caprolactam degradation
1. N-cyclohexylformamide hydro-lyase (rxn04023_c), EC 4.2.1.103
   N-Cyclohexylformamide + H+ <=> Cyclohexyl isocyanide + H2O  (cytosol)
   Genes: sig:N596_05725
2. epsilon-Caprolactone lactonohydrolase (rxn02663_c), EC 3.1.1.-, 3.1.1.17
   2-Oxepanone + H2O => 6-Hydroxyhexanoate + H+  (cytosol)
   Genes: sans:DK43_02045

Lipopolysaccharide biosynthesis
1. CTP:3-deoxy-D-manno-octulosonate cytidylyltransferase (rxn02405_c), EC 2.7.7.38
   KDO + CTP => CMP-KDO + PPi + H+  (cytosol)
   Genes: lyj:FKV23_08795
2. Udp-2,3-Bis(3-Hydroxytetradecanoyl)Glucosamine:2,3-Bis-(3-Hydroxytetradecanoyl)-Alpha-D-Glucosaminyl-1-Phosphate 2,3-Bis(3-Hydroxytetradecanoyl)-Glucosaminyltransferase (rxn03159_c), EC 2.4.1.182
   UDP-2,3-bis(3-hydroxytetradecanoyl)glucosamine + Lipid X <=> Lipid A disaccharide + UDP  (cytosol)
   Genes: bacc:BRDCF_p905

superpathway of cytosolic glycolysis (plants), pyruvate dehydrogenase and TCA cycle
1. 2-Oxoglutarate dehydrogenase complex (rxn17745_c), EC 1.2.1.M9, 1.2.4.2, 1.8.1.4
   NAD + CoA + 2-Oxoglutarate <=> NADH + CO2 + Succinyl-CoA  (cytosol)
   Genes: sans:DK43_05535

acetyl-CoA fermentation to butanoate II
1. (S)-3-Hydroxybutanoyl-CoA:NADP+ oxidoreductase (rxn03861_c), EC 1.1.1.157, 1.1.1.36
   3-Hydroxybutanoyl-CoA + NADP <=> NADPH + H+ + Acetoacetyl-CoA  (cytosol)
   Genes: sans:DK43_05425

Xylene degradation
1. 2-Hydroxy-5-Methyl-Cis,Cis-Muconate 2-Oxo-5-Methyl-Cis-Muconate Isomerase (rxn03690_c), EC 5.3.2.-
   2-Hydroxy-5-methyl-cis,cis-muconate <=> 2-Oxo-5-methyl-cis-muconate  (cytosol)
   Genes: sans:DK43_05625

fatty acid beta-oxidation II (peroxisome)
1. Acyl-Coa Oxidase (rxn35693_c), EC 1.3.3.6
   Hexanoyl-CoA + O2 => H2O2 + (2E)-Hexenoyl-CoA  (cytosol)
   Genes: jpo:G7058_07200

Limonene and pinene degradation
1. 4-isopropenyl-7-methyloxepan-2-one lactonohydrolase (rxn14136_c), EC 3.1.1.83
   (4S,7R)-4-Isopropenyl-7-methyl-2-oxo-oxepanone + H2O => (3S)-6-Hydroxy-3-isopropenyl-heptanoate + H+  (cytosol)
   Genes: sans:DK43_02045

capsaicin biosynthesis
1. rxn41088_c
   Isobutyryl-CoA + 9 NADPH + 8 H+ + 2 Malonyl-acyl-carrierprotein- <=> (E)-8-methyl-6-nonenoate + 5 H2O + 9 NADP + CoA + 2 ACP  (cytosol)
2. RXN-8926 (rxn25238_c)
   3 H2O + H+ + Isobutyryl-CoA + 2 Malonyl-acyl-carrierprotein- <=> 4 O2 + CoA + 2 ACP + (E)-8-methyl-6-nonenoate  (cytosol)

nitrate reduction I (denitrification)
1. nitrate transport in via nitrite antiport (rxn10177_c)
   Nitrite [extracellular] + Nitrate [extracellular] <=> Nitrate [cytosol] + Nitrite [cytosol]

L-methionine biosynthesis IV (archaea)
1. rxn41427_c, EC 2.8.1.m
   2 Reduced-ferredoxins + 3 H+ + H2S + L-Aspartate4-semialdehyde <=> 2 Oxidized-ferredoxins + H2O + Homocysteine  (cytosol)

nitrogen fixation II (flavodoxin)
1. Reduced Flavodoxin:Dinitrogen Oxidoreductase (Atp-Hydrolysing) (rxn20288_c), EC 1.19.6.1
   H2O + ATP + 7 H+ + N2 + 6 Reduced-flavodoxins <=> ADP + Phosphate + 2 NH3 + 6 Oxidized-flavodoxins  (cytosol)

hydrogen production I
1. bifurcating [FeFe] hydrogenase (rxn22535_c), EC 1.12.1.4
   NAD + 2 H2 + 2 Oxidized-ferredoxins <=> NADH + 3 H+ + 2 Reduced-ferredoxins  (cytosol)

iron reduction and absorption
1. RXN-9458.ce (rxn25583_c)
   2 Fe2+ [extracellular] <=> 2 Fe2+ [cytosol]

poly(ribitol phosphate) wall teichoic acid biosynthesis I (B. subtilis)
1. Udp-N-Acetyl-D-Mannosamine:N-Acetyl-Beta-D-Glucosaminyldiphosphoundecaprenol Beta-1,4-N-Acetylmannosaminyltransferase (rxn03852_c), EC 2.4.1.187
   Undecaprenyl diphospho N-acetyl-glucosamine + UDP-N-acetyl-D-mannosamine <=> N-Acetyl-beta-D-mannosaminyl-1,4-N-acetyl-D- glucosaminyldiphosphoundecaprenol + UDP  (cytosol)

L-lysine biosynthesis I
1. L-Aspartate-4-Semialdehyde Hydro-Lyase (Adding Pyruvate And Cyclizing) (rxn01644_c), EC 4.2.1.52
   Pyruvate + L-Aspartate4-semialdehyde => Dihydrodipicolinate + 2 H2O + H+  (cytosol)

4-aminophenol degradation
1. benzene-1,4-diol synthase (rxn42899_c), EC 3.5.4.-
   H2O + H+ + p-Aminophenol <=> NH3 + Quinol  (cytosol)

archaetidylserine and archaetidylethanolamine biosynthesis
1. rxn46348_c, EC 1.3.1.101
   (2S)-2,3-bis{[(3R,7R,11R)-3,7,11,15-tetramethylhexadecyl]oxy}propyl phosphate + 8 NAD(P)+ <=> 2,3-Bis-O-(geranylgeranyl)glycerol 1-phosphate + 8 H+ + 8 NADH-P-OR-NOP  (cytosol)
2. rxn45744_c
   16 Oxidized-ferredoxins + (2S)-2,3-bis{[(3R,7R,11R)-3,7,11,15-tetramethylhexadecyl]oxy}propyl phosphate <=> 16 H+ + 2,3-Bis-O-(geranylgeranyl)glycerol 1-phosphate + 16 Reduced-ferredoxins  (cytosol)

Bisphenol degradation
1. aryl-ester hydrolase (rxn04702_c), EC 3.1.1.-, 3.1.1.2
   4-Hydroxyphenylacetate + H2O <=> Acetate + Quinol  (cytosol)

rubber biosynthesis
1. Farnesyl Diphosphate:Isopentenyl Diphosphate Farnesyl Cistransferase (rxn03843_c), EC 2.5.1.-
   Isopentenyldiphosphate + Farnesyldiphosphate => trans,trans,cis-Geranylgeranyl diphosphate + PPi + H+  (cytosol)

assimilatory sulfate reduction II
1. SULFITE-REDUCTASE-FERREDOXIN-RXN (rxn27266_c), EC 1.8.7.1
   3 H2O + H2S + 6 Oxidized-ferredoxins <=> 6 H+ + Sulfite + 6 Reduced-ferredoxins  (cytosol)

nitrite-dependent anaerobic methane oxidation
1. R09996 (rxn16842_c)
   2 NO <=> O2 + N2  (cytosol)

pyoverdine I biosynthesis
1. rxn42091_c
   L-2,4-Diaminobutyrate + 2 N5-formyl-N5-hydroxy-L-ornithine + 11 ATP + L-Glutamate + L-Lysine + L-Arginine + 2 L-Serine + L-Tyrosine + 2 L-Threonine <=> ferribactin + H2O + 11 PPi + 11 AMP + 22 H+  (cytosol)
2. RXN-11126 (rxn21417_c)
   2 N5-formyl-N5-hydroxy-L-ornithine + L-Glutamate + L-Lysine + L-Arginine + 2 L-Serine + L-Tyrosine + 2 L-Threonine + L-2,4-Diaminobutyrate <=> ferribactin + 12 H2O  (cytosol)

superpathway of L-aspartate and L-asparagine biosynthesis
1. L-Aspartase (rxn29994_c), EC 3.5.1.38, 4.3.1.1
   L-Aspartate <=> NH3 + Fumarate  (cytosol)

1,3-propanediol biosynthesis (engineered)
1. D-glucose transport in via proton symport (rxn05573_c)
   D-Glucose [extracellular] + H+ [extracellular] <=> D-Glucose [cytosol] + H+ [cytosol]